blankName (saracardoso/Metabolic_Models): Transport reactions (part 4 of 21)
Organism: Homo sapiens
4034 reactions and 586 genes.

502. Arginine Mitochondrial Transport via Ornithine Carrier (MAR00079), EC 4.3.2.1
   arginine [cytosol] + H+ [mitochondria] <-> arginine [mitochondria] + H+ [cytosol]
   Genes: SLC25A15 or SLC25A2
   Evidence: PMID 14598172

503. Transport of Glutamine by Y+Lat1 Or Y+Lat2 with Symporter of H (MAR06897)
   arginine [cytosol] + glutamine [extracellular] + H+ [extracellular] -> arginine [extracellular] + glutamine [cytosol] + H+ [cytosol]
   Genes: (SLC7A6 and SLC3A2) or (SLC7A7 and SLC3A2)
   Evidence: PMID 11546643, 18195088

504. MAR09592
   arginine [extracellular] + chloride [extracellular] + 2 Na+ [extracellular] -> arginine [cytosol] + chloride [cytosol] + 2 Na+ [cytosol]
   Genes: SLC6A9 or SLC6A14 Closed in the default model.

505. Transport of L-Histidine by Y+Lat1 Or Y+Lat2 Transporters (MAR07102)
   arginine [cytosol] + histidine [extracellular] + Na+ [extracellular] -> arginine [extracellular] + histidine [cytosol] + Na+ [cytosol]
   Genes: (SLC7A6 and SLC3A2) or (SLC7A7 and SLC3A2)
   Evidence: PMID 11546643, 18195088

506. Arginine Transport by B0At3 (MAR09871)
   arginine [extracellular] + chloride [extracellular] + Na+ [extracellular] -> arginine [cytosol] + chloride [cytosol] + Na+ [cytosol]
   Genes: CLTRN and SLC6A18 Closed in the default model.

507. Transport of Histidine by Y+Lat1 Or Y+Lat2 with Symporter of H (MAR07105)
   arginine [cytosol] + H+ [extracellular] + histidine [extracellular] -> arginine [extracellular] + H+ [cytosol] + histidine [cytosol]
   Genes: (SLC7A6 and SLC3A2) or (SLC7A7 and SLC3A2)
   Evidence: PMID 11546643, 18195088

508. Putrescine Export via Putrescine/Arginine Exchanger (MAR11804), EC 3.6.3.44
   arginine [extracellular] + putrescine [cytosol] -> arginine [cytosol] + putrescine [extracellular]
   Genes: SLC7A7 and SLC3A2

509. Transport of Leucine by Y+Lat1 Or Y+Lat2 with Symporter of H (MAR07151)
   arginine [cytosol] + H+ [extracellular] + leucine [extracellular] -> arginine [extracellular] + H+ [cytosol] + leucine [cytosol]
   Genes: (SLC7A6 and SLC3A2) or (SLC7A7 and SLC3A2)
   Evidence: PMID 11546643, 18195088

510. Transport by Y+Lat-2 into Extracellular Space (MAR11810)
   arginine [extracellular] + N1-acetylspermidine [cytosol] -> arginine [cytosol] + N1-acetylspermidine [extracellular]
   Genes: SLC7A6 and SLC3A2
   Evidence: PMID 18660501

511. Transport of Methionine by Y+Lat1 Or Y+Lat2 with Symporter of H (MAR07153)
   arginine [cytosol] + H+ [extracellular] + methionine [extracellular] -> arginine [extracellular] + H+ [cytosol] + methionine [cytosol]
   Genes: (SLC7A6 and SLC3A2) or (SLC7A7 and SLC3A2)
   Evidence: PMID 11546643, 18195088

512. MAR05073
   methionine [cytosol] -> methionine [extracellular]
   Genes: (SLC7A8 and SLC3A2) or SLC7A2 or SLC7A5 or SLC36A1 or SLC7A1 or SLC43A1 or SLC7A7 or SLC7A3 or SLC43A2
   Evidence: PMID 12930836, 16288981, 911815, 10049700, 10574970, 11389679, 11557028, 11564694, 12824232, 14574404 Closed in the default model.

513. MAR05324
   methionine [extracellular] + Na+ [extracellular] -> methionine [cytosol] + Na+ [cytosol]
   Genes: SLC6A15 or SLC38A1 or SLC38A2 or SLC38A4 or SLC6A19 or SLC22A5 or SLC6A14
   Evidence: PMID 12845534 Closed in the default model.

514. MAR05461
   glycine [cytosol] + methionine [extracellular] <-> glycine [extracellular] + methionine [cytosol]
   Genes: SLC7A5
   Evidence: PMID 14770309, 14770310

515. MAR05076
   glycine [extracellular] -> glycine [cytosol]
   Genes: (SLC7A8 and SLC3A2) or SLC7A2 or SLC7A5 or SLC36A1 or SLC7A10 or SLC7A1 or SLC43A1 or SLC7A7 or SLC6A18 or SLC7A3 or SLC43A2
   Evidence: PMID 12930836, 16288981, 911815, 10049700, 10574970, 11389679, 11557028, 11564694, 12824232, 14574404 Closed in the default model.

516. MAR05459
   glutamine [cytosol] + glycine [extracellular] <-> glutamine [extracellular] + glycine [cytosol]
   Genes: SLC7A5
   Evidence: PMID 14770309, 14770310

517. MAR05308
   glutamine [extracellular] + Na+ [extracellular] -> glutamine [cytosol] + Na+ [cytosol]
   Genes: SLC6A15 or SLC1A5 or SLC38A1 or SLC38A2 or SLC38A4 or SLC6A19 or SLC6A14
   Evidence: PMID 12845534, 10823827, 11452978, 15632147 Closed in the default model.

518. MAR05078
   glutamine [cytosol] -> glutamine [extracellular]
   Genes: (SLC7A8 and SLC3A2) or SLC7A2 or SLC7A5 or SLC36A1 or SLC7A1 or SLC43A1 or SLC7A7 or SLC7A3 or SLC43A2
   Evidence: PMID 12930836, 16288981, 911815, 10049700, 10574970, 11389679, 11557028, 11564694, 12824232, 14574404 Closed in the default model.

519. MAR05310
   glutamine [extracellular] + H+ [cytosol] + 2 Na+ [extracellular] -> glutamine [cytosol] + H+ [extracellular] + 2 Na+ [cytosol]
   Genes: SLC38A5 or SLC38A3 Closed in the default model.

520. MAR05487
   glutamine [cytosol] + serine [extracellular] <-> glutamine [extracellular] + serine [cytosol]
   Genes: SLC7A5 or SLC7A10 or SLC3A2
   Evidence: PMID 14770309, 14770310

521. MAR05488
   glutamine [cytosol] + methionine [extracellular] <-> glutamine [extracellular] + methionine [cytosol]
   Genes: SLC7A5
   Evidence: PMID 14770309, 14770310

522. MAR05489
   glutamine [cytosol] + tryptophan [extracellular] <-> glutamine [extracellular] + tryptophan [cytosol]
   Genes: SLC7A5
   Evidence: PMID 14770309, 14770310

523. MAR05490
   glutamine [cytosol] + phenylalanine [extracellular] <-> glutamine [extracellular] + phenylalanine [cytosol]
   Genes: SLC7A5
   Evidence: PMID 14770309, 14770310

524. MAR05491
   glutamine [cytosol] + tyrosine [extracellular] <-> glutamine [extracellular] + tyrosine [cytosol]
   Genes: SLC7A5
   Evidence: PMID 14770309, 14770310

525. MAR05492
   cysteine [cytosol] + glutamine [extracellular] <-> cysteine [extracellular] + glutamine [cytosol]
   Genes: (SLC7A10 and SLC3A2) or (SLC7A5 and SLC3A2)
   Evidence: PMID 14770309, 14770310

526. MAR05084
   cysteine [extracellular] -> cysteine [cytosol]
   Genes: (SLC7A8 and SLC3A2) or SLC7A2 or SLC7A5 or SLC36A1 or SLC7A10 or SLC7A1 or SLC43A1 or SLC7A7 or SLC7A3 or SLC43A2
   Evidence: PMID 12930836, 16288981, 911815, 10049700, 10574970, 11389679, 11557028, 11564694, 12824232, 14574404 Closed in the default model.

527. MAR05465
   cysteine [cytosol] + glycine [extracellular] <-> cysteine [extracellular] + glycine [cytosol]
   Genes: (SLC7A8 and SLC3A2) or SLC7A5
   Evidence: PMID 14770309, 14770310

528. MAR05504
   cysteine [cytosol] + serine [extracellular] <-> cysteine [extracellular] + serine [cytosol]
   Genes: SLC7A5
   Evidence: PMID 14770309, 14770310

529. MAR05515
   cysteine [cytosol] + methionine [extracellular] <-> cysteine [extracellular] + methionine [cytosol]
   Genes: SLC7A5
   Evidence: PMID 14770309, 14770310

530. MAR05525
   cysteine [cytosol] + tryptophan [extracellular] <-> cysteine [extracellular] + tryptophan [cytosol]
   Genes: SLC7A5
   Evidence: PMID 14770309, 14770310

531. MAR05534
   cysteine [cytosol] + phenylalanine [extracellular] <-> cysteine [extracellular] + phenylalanine [cytosol]
   Genes: SLC7A5 or ABCA1
   Evidence: PMID 14770309, 14770310

532. MAR05542
   cysteine [cytosol] + tyrosine [extracellular] <-> cysteine [extracellular] + tyrosine [cytosol]
   Genes: SLC7A5
   Evidence: PMID 14770309, 14770310

533. MAR05550
   cysteine [extracellular] + leucine [cytosol] -> cysteine [cytosol] + leucine [extracellular]
   Genes: SLC7A9 and SLC3A1
   Evidence: PMID 14770309, 14770310 Closed in the default model.

534. MAR05551
   cysteine [cytosol] + proline [extracellular] <-> cysteine [extracellular] + proline [cytosol]
   Genes: SLC7A5
   Evidence: PMID 14770309, 14770310

535. MAR05552
   asparagine [cytosol] + cysteine [extracellular] <-> asparagine [extracellular] + cysteine [cytosol]
   Genes: SLC7A5
   Evidence: PMID 14770309, 14770310

536. MAR05088
   asparagine [extracellular] -> asparagine [cytosol]
   Genes: (SLC7A8 and SLC3A2) or SLC7A2 or SLC7A5 or SLC36A1 or SLC7A1 or SLC43A1 or SLC7A7 or SLC7A3 or SLC43A2
   Evidence: PMID 12930836, 16288981, 911815, 10049700, 10574970, 11389679, 11557028, 11564694, 12824232, 14574404 Closed in the default model.

537. MAR05468
   asparagine [cytosol] + glycine [extracellular] <-> asparagine [extracellular] + glycine [cytosol]
   Genes: SLC7A5
   Evidence: PMID 14770309, 14770310

538. MAR05311
   asparagine [extracellular] + Na+ [extracellular] -> asparagine [cytosol] + Na+ [cytosol]
   Genes: SLC6A15 or SLC38A1 or SLC38A2 or SLC38A4 or SLC6A14
   Evidence: PMID 12845534, 10823827, 11452978, 15632147 Closed in the default model.

539. MAR05495
   asparagine [cytosol] + glutamine [extracellular] <-> asparagine [extracellular] + glutamine [cytosol]
   Genes: SLC7A5
   Evidence: PMID 14770309, 14770310

540. MAR05313
   asparagine [extracellular] + H+ [cytosol] + 2 Na+ [extracellular] -> asparagine [cytosol] + H+ [extracellular] + 2 Na+ [cytosol]
   Genes: SLC38A5 or SLC38A3 Closed in the default model.

541. MAR05507
   asparagine [cytosol] + serine [extracellular] <-> asparagine [extracellular] + serine [cytosol]
   Genes: SLC7A5
   Evidence: PMID 14770309, 14770310

542. MAR05518
   asparagine [cytosol] + methionine [extracellular] <-> asparagine [extracellular] + methionine [cytosol]
   Genes: SLC7A5
   Evidence: PMID 14770309, 14770310

543. MAR05528
   asparagine [cytosol] + tryptophan [extracellular] <-> asparagine [extracellular] + tryptophan [cytosol]
   Genes: SLC7A5 or ABCA1
   Evidence: PMID 14770309, 14770310

544. MAR05537
   asparagine [cytosol] + phenylalanine [extracellular] <-> asparagine [extracellular] + phenylalanine [cytosol]
   Genes: SLC7A5 or ABCA1
   Evidence: PMID 14770309, 14770310

545. MAR05545
   asparagine [cytosol] + tyrosine [extracellular] <-> asparagine [extracellular] + tyrosine [cytosol]
   Genes: SLC7A5
   Evidence: PMID 14770309, 14770310

546. MAR05558
   asparagine [cytosol] + leucine [extracellular] <-> asparagine [extracellular] + leucine [cytosol]
   Genes: SLC7A5
   Evidence: PMID 14770309, 14770310

547. MAR05563
   asparagine [cytosol] + proline [extracellular] <-> asparagine [extracellular] + proline [cytosol]
   Genes: SLC7A5
   Evidence: PMID 14770309, 14770310

548. MAR05568
   asparagine [cytosol] + valine [extracellular] <-> asparagine [extracellular] + valine [cytosol]
   Genes: SLC7A5
   Evidence: PMID 14770309, 14770310

549. MAR05569
   asparagine [cytosol] + threonine [extracellular] <-> asparagine [extracellular] + threonine [cytosol]
   Genes: SLC7A5
   Evidence: PMID 14770309, 14770310

550. MAR05570
   asparagine [cytosol] + homoserine [extracellular] <-> asparagine [extracellular] + homoserine [cytosol]
   Genes: SLC7A5
   Evidence: PMID 14770309, 14770310

551. MAR05571
   asparagine [cytosol] + isoleucine [extracellular] <-> asparagine [extracellular] + isoleucine [cytosol]
   Genes: SLC7A5
   Evidence: PMID 14770309, 14770310

552. MAR05752
   asparagine [extracellular] + glycine [cytosol] + Na+ [extracellular] -> asparagine [cytosol] + glycine [extracellular] + Na+ [cytosol]
   Genes: SLC7A6
   Evidence: PMID 14770309, 14770310

553. MAR05597
   asparagine [cytosol] + glycine [extracellular] + Na+ [extracellular] -> asparagine [extracellular] + glycine [cytosol] + Na+ [cytosol]
   Genes: SLC7A6 or SLC7A5
   Evidence: PMID 14770309, 14770310

554. MAR05754
   asparagine [extracellular] + glutamine [cytosol] + Na+ [extracellular] -> asparagine [cytosol] + glutamine [extracellular] + Na+ [cytosol]
   Genes: SLC7A6 or SLC1A5
   Evidence: PMID 14770309, 14770310

555. MAR05627
   asparagine [cytosol] + glutamine [extracellular] + Na+ [extracellular] -> asparagine [extracellular] + glutamine [cytosol] + Na+ [cytosol]
   Genes: SLC7A6 or SLC1A5
   Evidence: PMID 14770309, 14770310

556. MAR05755
   asparagine [extracellular] + Na+ [extracellular] + serine [cytosol] -> asparagine [cytosol] + Na+ [cytosol] + serine [extracellular]
   Genes: SLC7A6 or SLC1A5
   Evidence: PMID 14770309, 14770310

557. MAR05642
   asparagine [cytosol] + Na+ [extracellular] + serine [extracellular] -> asparagine [extracellular] + Na+ [cytosol] + serine [cytosol]
   Genes: SLC7A6 or SLC1A5
   Evidence: PMID 14770309, 14770310

558. MAR05756
   asparagine [extracellular] + methionine [cytosol] + Na+ [extracellular] -> asparagine [cytosol] + methionine [extracellular] + Na+ [cytosol]
   Genes: SLC7A6
   Evidence: PMID 14770309, 14770310

559. MAR05657
   asparagine [cytosol] + methionine [extracellular] + Na+ [extracellular] -> asparagine [extracellular] + methionine [cytosol] + Na+ [cytosol]
   Genes: SLC7A6 or SLC7A5
   Evidence: PMID 14770309, 14770310

560. MAR05757
   asparagine [extracellular] + Na+ [extracellular] + tryptophan [cytosol] -> asparagine [cytosol] + Na+ [cytosol] + tryptophan [extracellular]
   Genes: SLC7A6
   Evidence: PMID 14770309, 14770310

561. MAR05672
   asparagine [cytosol] + Na+ [extracellular] + tryptophan [extracellular] -> asparagine [extracellular] + Na+ [cytosol] + tryptophan [cytosol]
   Genes: SLC7A6 or SLC7A5
   Evidence: PMID 14770309, 14770310

562. MAR05758
   asparagine [extracellular] + Na+ [extracellular] + phenylalanine [cytosol] -> asparagine [cytosol] + Na+ [cytosol] + phenylalanine [extracellular]
   Genes: SLC7A6
   Evidence: PMID 14770309, 14770310

563. MAR05687
   asparagine [cytosol] + Na+ [extracellular] + phenylalanine [extracellular] -> asparagine [extracellular] + Na+ [cytosol] + phenylalanine [cytosol]
   Genes: SLC7A6
   Evidence: PMID 14770309, 14770310

564. MAR05759
   asparagine [extracellular] + Na+ [extracellular] + tyrosine [cytosol] -> asparagine [cytosol] + Na+ [cytosol] + tyrosine [extracellular]
   Genes: SLC7A6
   Evidence: PMID 14770309, 14770310

565. MAR05702
   asparagine [cytosol] + Na+ [extracellular] + tyrosine [extracellular] -> asparagine [extracellular] + Na+ [cytosol] + tyrosine [cytosol]
   Genes: SLC7A6
   Evidence: PMID 14770309, 14770310

566. MAR05760
   asparagine [extracellular] + cysteine [cytosol] + Na+ [extracellular] -> asparagine [cytosol] + cysteine [extracellular] + Na+ [cytosol]
   Genes: SLC7A6 or SLC1A5
   Evidence: PMID 14770309, 14770310

567. MAR05717
   asparagine [cytosol] + cysteine [extracellular] + Na+ [extracellular] -> asparagine [extracellular] + cysteine [cytosol] + Na+ [cytosol]
   Genes: SLC7A6 or SLC1A5 or SLC1A4
   Evidence: PMID 14770309, 14770310 Closed in the default model.

568. MAR05761
   asparagine [extracellular] + leucine [cytosol] + Na+ [extracellular] -> asparagine [cytosol] + leucine [extracellular] + Na+ [cytosol]
   Genes: SLC7A6
   Evidence: PMID 14770309, 14770310

569. MAR05732
   asparagine [cytosol] + leucine [extracellular] + Na+ [extracellular] -> asparagine [extracellular] + leucine [cytosol] + Na+ [cytosol]
   Genes: SLC7A6
   Evidence: PMID 14770309, 14770310

570. MAR05762
   asparagine [extracellular] + Na+ [extracellular] + proline [cytosol] -> asparagine [cytosol] + Na+ [cytosol] + proline [extracellular]
   Genes: SLC7A6
   Evidence: PMID 14770309, 14770310

571. MAR05747
   asparagine [cytosol] + Na+ [extracellular] + proline [extracellular] -> asparagine [extracellular] + Na+ [cytosol] + proline [cytosol]
   Genes: SLC7A6
   Evidence: PMID 14770309, 14770310

572. MAR05763
   asparagine [extracellular] + Na+ [extracellular] + valine [cytosol] -> asparagine [cytosol] + Na+ [cytosol] + valine [extracellular]
   Genes: SLC7A6
   Evidence: PMID 14770309, 14770310

573. MAR05778
   asparagine [cytosol] + Na+ [extracellular] + valine [extracellular] -> asparagine [extracellular] + Na+ [cytosol] + valine [cytosol]
   Genes: SLC7A6
   Evidence: PMID 14770309, 14770310

574. MAR05764
   asparagine [extracellular] + Na+ [extracellular] + threonine [cytosol] -> asparagine [cytosol] + Na+ [cytosol] + threonine [extracellular]
   Genes: SLC7A6 or SLC1A5
   Evidence: PMID 14770309, 14770310

575. MAR05793
   asparagine [cytosol] + Na+ [extracellular] + threonine [extracellular] -> asparagine [extracellular] + Na+ [cytosol] + threonine [cytosol]
   Genes: SLC7A6 or SLC1A5
   Evidence: PMID 14770309, 14770310

576. MAR05765
   asparagine [extracellular] + homoserine [cytosol] + Na+ [extracellular] -> asparagine [cytosol] + homoserine [extracellular] + Na+ [cytosol]
   Genes: SLC7A6
   Evidence: PMID 14770309, 14770310

577. MAR05808
   asparagine [cytosol] + homoserine [extracellular] + Na+ [extracellular] -> asparagine [extracellular] + homoserine [cytosol] + Na+ [cytosol]
   Genes: SLC7A6
   Evidence: PMID 14770309, 14770310

578. MAR05766
   asparagine [extracellular] + isoleucine [cytosol] + Na+ [extracellular] -> asparagine [cytosol] + isoleucine [extracellular] + Na+ [cytosol]
   Genes: SLC7A6
   Evidence: PMID 14770309, 14770310

579. MAR05823
   asparagine [cytosol] + isoleucine [extracellular] + Na+ [extracellular] -> asparagine [extracellular] + isoleucine [cytosol] + Na+ [cytosol]
   Genes: SLC7A6
   Evidence: PMID 14770309, 14770310

580. MAR05882
   asparagine [extracellular] + lysine [cytosol] + Na+ [extracellular] -> asparagine [cytosol] + lysine [extracellular] + Na+ [cytosol]
   Genes: SLC7A6
   Evidence: PMID 14770309, 14770310

581. MAR05918
   asparagine [cytosol] + lysine [extracellular] -> asparagine [extracellular] + lysine [cytosol]
   Genes: SLC7A9 and SLC7A6 and SLC3A1
   Evidence: PMID 14770309, 14770310

582. MAR05884
   asparagine [extracellular] + Na+ [extracellular] + ornithine [cytosol] -> asparagine [cytosol] + Na+ [cytosol] + ornithine [extracellular]
   Genes: SLC7A6
   Evidence: PMID 14770309, 14770310

583. MAR05950
   asparagine [cytosol] + ornithine [extracellular] -> asparagine [extracellular] + ornithine [cytosol]
   Genes: SLC7A9 and SLC7A6 and SLC3A1
   Evidence: PMID 14770309, 14770310

584. MAR05885
   asparagine [extracellular] + histidine [cytosol] + Na+ [extracellular] -> asparagine [cytosol] + histidine [extracellular] + Na+ [cytosol]
   Genes: SLC7A6
   Evidence: PMID 14770309, 14770310

585. MAR05966
   asparagine [cytosol] + histidine [extracellular] -> asparagine [extracellular] + histidine [cytosol]
   Genes: SLC7A9 and SLC7A6 and SLC3A1
   Evidence: PMID 14770309, 14770310

586. MAR05886
   asparagine [extracellular] + citrulline [cytosol] + Na+ [extracellular] -> asparagine [cytosol] + citrulline [extracellular] + Na+ [cytosol]
   Genes: SLC7A6
   Evidence: PMID 14770309, 14770310

587. MAR05982
   asparagine [cytosol] + citrulline [extracellular] -> asparagine [extracellular] + citrulline [cytosol]
   Genes: SLC7A9 and SLC7A6 and SLC3A1
   Evidence: PMID 14770309, 14770310

588. MAR06382
   asparagine [extracellular] + H+ [cytosol] + Na+ [extracellular] -> asparagine [cytosol] + H+ [extracellular] + Na+ [cytosol]
   Genes: SLC38A5 or SLC38A1 or SLC38A2 or SLC38A4 or SLC6A14
   Evidence: PMID 12845534 Closed in the default model.

589. MAR05096
   asparagine [cytosol] -> asparagine [mitochondria]
   Evidence: PMID 11452978 Closed in the default model.

590. Transport of L-Asparagine by Atb0 Transporter (MAR06865)
   asparagine [extracellular] + chloride [extracellular] + 2 Na+ [extracellular] -> asparagine [cytosol] + chloride [cytosol] + 2 Na+ [cytosol]
   Genes: SLC6A14
   Evidence: PMID 18195088 Closed in the default model.

591. Asparagine Transport by B0At3 (MAR09872)
   asparagine [extracellular] + chloride [extracellular] + Na+ [extracellular] -> asparagine [cytosol] + chloride [cytosol] + Na+ [cytosol]
   Genes: CLTRN and SLC6A18 Closed in the default model.

592. MAR04849
   citrulline [cytosol] -> citrulline [extracellular]
   Genes: SLC7A2
   Evidence: PMID 14770310, 11004451, 15465786, 16082501, 17466261, 7718542, 10049700, 10072483, 10391915, 10574970, 11311135, 11389679, 11557028, 11564694, 11742812, 11827462, 12117417, 12824232, 14574404, 7690540, 9751058, 9759917, 12883891, 16288981, 1904693, 4424190, 6432599, 9868191 Closed in the default model.

593. MAR04995
   citrulline [extracellular] + H+ [extracellular] + ornithine [cytosol] -> citrulline [cytosol] + H+ [cytosol] + ornithine [extracellular]
   Evidence: PMID 14770309, 14770310 Closed in the default model.

594. MAR05581
   citrulline [cytosol] + lysine [extracellular] <-> citrulline [extracellular] + lysine [cytosol]
   Genes: SLC7A6 or SLC7A5
   Evidence: PMID 14770309, 14770310

595. MAR05586
   citrulline [cytosol] + histidine [extracellular] <-> citrulline [extracellular] + histidine [cytosol]
   Genes: SLC7A6 or SLC7A5
   Evidence: PMID 14770309, 14770310

596. MAR05971
   citrulline [extracellular] + glycine [cytosol] -> citrulline [cytosol] + glycine [extracellular]
   Genes: SLC7A9 and SLC7A6 and SLC3A1
   Evidence: PMID 14770309, 14770310

597. MAR05831
   citrulline [cytosol] + glycine [extracellular] + Na+ [extracellular] -> citrulline [extracellular] + glycine [cytosol] + Na+ [cytosol]
   Genes: SLC7A6
   Evidence: PMID 14770309, 14770310

598. MAR05973
   citrulline [extracellular] + glutamine [cytosol] -> citrulline [cytosol] + glutamine [extracellular]
   Genes: SLC7A9 and SLC7A6 and SLC3A1
   Evidence: PMID 14770309, 14770310

599. MAR05841
   citrulline [cytosol] + glutamine [extracellular] + Na+ [extracellular] -> citrulline [extracellular] + glutamine [cytosol] + Na+ [cytosol]
   Genes: SLC7A6
   Evidence: PMID 14770309, 14770310

600. MAR05974
   citrulline [extracellular] + serine [cytosol] -> citrulline [cytosol] + serine [extracellular]
   Genes: SLC7A9 and SLC7A6 and SLC3A1
   Evidence: PMID 14770309, 14770310

601. MAR05846
   citrulline [cytosol] + Na+ [extracellular] + serine [extracellular] -> citrulline [extracellular] + Na+ [cytosol] + serine [cytosol]
   Genes: SLC7A6
   Evidence: PMID 14770309, 14770310

602. MAR05975
   citrulline [extracellular] + methionine [cytosol] -> citrulline [cytosol] + methionine [extracellular]
   Genes: SLC7A9 and SLC7A6 and SLC3A1
   Evidence: PMID 14770309, 14770310

603. MAR05851
   citrulline [cytosol] + methionine [extracellular] + Na+ [extracellular] -> citrulline [extracellular] + methionine [cytosol] + Na+ [cytosol]
   Genes: SLC7A6
   Evidence: PMID 14770309, 14770310

604. MAR05976
   citrulline [extracellular] + tryptophan [cytosol] -> citrulline [cytosol] + tryptophan [extracellular]
   Genes: SLC7A9 and SLC7A6 and SLC3A1
   Evidence: PMID 14770309, 14770310

605. MAR05856
   citrulline [cytosol] + Na+ [extracellular] + tryptophan [extracellular] -> citrulline [extracellular] + Na+ [cytosol] + tryptophan [cytosol]
   Genes: SLC7A6
   Evidence: PMID 14770309, 14770310

606. MAR05977
   citrulline [extracellular] + phenylalanine [cytosol] -> citrulline [cytosol] + phenylalanine [extracellular]
   Genes: SLC7A9 and SLC7A6 and SLC3A1
   Evidence: PMID 14770309, 14770310

607. MAR05861
   citrulline [cytosol] + Na+ [extracellular] + phenylalanine [extracellular] -> citrulline [extracellular] + Na+ [cytosol] + phenylalanine [cytosol]
   Genes: SLC7A6
   Evidence: PMID 14770309, 14770310

608. MAR05978
   citrulline [extracellular] + tyrosine [cytosol] -> citrulline [cytosol] + tyrosine [extracellular]
   Genes: SLC7A9 and SLC7A6 and SLC3A1
   Evidence: PMID 14770309, 14770310

609. MAR05866
   citrulline [cytosol] + Na+ [extracellular] + tyrosine [extracellular] -> citrulline [extracellular] + Na+ [cytosol] + tyrosine [cytosol]
   Genes: SLC7A6
   Evidence: PMID 14770309, 14770310

610. MAR05979
   citrulline [extracellular] + cysteine [cytosol] -> citrulline [cytosol] + cysteine [extracellular]
   Genes: SLC7A9 and SLC7A6 and SLC3A1
   Evidence: PMID 14770309, 14770310

611. MAR05871
   citrulline [cytosol] + cysteine [extracellular] + Na+ [extracellular] -> citrulline [extracellular] + cysteine [cytosol] + Na+ [cytosol]
   Genes: SLC7A6
   Evidence: PMID 14770309, 14770310

612. MAR05980
   citrulline [extracellular] + leucine [cytosol] -> citrulline [cytosol] + leucine [extracellular]
   Genes: SLC7A9 and SLC7A6 and SLC3A1
   Evidence: PMID 14770309, 14770310

613. MAR05876
   citrulline [cytosol] + leucine [extracellular] + Na+ [extracellular] -> citrulline [extracellular] + leucine [cytosol] + Na+ [cytosol]
   Genes: SLC7A6
   Evidence: PMID 14770309, 14770310

614. MAR05981
   citrulline [extracellular] + proline [cytosol] -> citrulline [cytosol] + proline [extracellular]
   Genes: SLC7A9 and SLC7A6 and SLC3A1
   Evidence: PMID 14770309, 14770310

615. MAR05881
   citrulline [cytosol] + Na+ [extracellular] + proline [extracellular] -> citrulline [extracellular] + Na+ [cytosol] + proline [cytosol]
   Genes: SLC7A6
   Evidence: PMID 14770309, 14770310

616. MAR05983
   citrulline [extracellular] + valine [cytosol] -> citrulline [cytosol] + valine [extracellular]
   Genes: SLC7A9 and SLC7A6 and SLC3A1
   Evidence: PMID 14770309, 14770310

617. MAR05891
   citrulline [cytosol] + Na+ [extracellular] + valine [extracellular] -> citrulline [extracellular] + Na+ [cytosol] + valine [cytosol]
   Genes: SLC7A6
   Evidence: PMID 14770309, 14770310

618. MAR05984
   citrulline [extracellular] + threonine [cytosol] -> citrulline [cytosol] + threonine [extracellular]
   Genes: SLC7A9 and SLC7A6 and SLC3A1
   Evidence: PMID 14770309, 14770310

619. MAR05896
   citrulline [cytosol] + Na+ [extracellular] + threonine [extracellular] -> citrulline [extracellular] + Na+ [cytosol] + threonine [cytosol]
   Genes: SLC7A6
   Evidence: PMID 14770309, 14770310

620. MAR05985
   citrulline [extracellular] + homoserine [cytosol] -> citrulline [cytosol] + homoserine [extracellular]
   Genes: SLC7A9 and SLC7A6 and SLC3A1
   Evidence: PMID 14770309, 14770310

621. MAR05901
   citrulline [cytosol] + homoserine [extracellular] + Na+ [extracellular] -> citrulline [extracellular] + homoserine [cytosol] + Na+ [cytosol]
   Genes: SLC7A6
   Evidence: PMID 14770309, 14770310

622. MAR05986
   citrulline [extracellular] + isoleucine [cytosol] -> citrulline [cytosol] + isoleucine [extracellular]
   Genes: SLC7A9 and SLC7A6 and SLC3A1
   Evidence: PMID 14770309, 14770310

623. MAR05906
   citrulline [cytosol] + isoleucine [extracellular] + Na+ [extracellular] -> citrulline [extracellular] + isoleucine [cytosol] + Na+ [cytosol]
   Genes: SLC7A6
   Evidence: PMID 14770309, 14770310

624. MAR05092
   isoleucine [cytosol] -> isoleucine [extracellular]
   Genes: (SLC7A8 and SLC3A2) or SLC7A2 or SLC7A5 or SLC36A1 or SLC7A1 or SLC43A1 or SLC7A7 or SLC7A3 or SLC43A2
   Evidence: PMID 12930836, 16288981, 911815, 10049700, 10574970, 11389679, 11557028, 11564694, 12824232, 14574404 Closed in the default model.

625. MAR05316
   isoleucine [extracellular] + Na+ [extracellular] -> isoleucine [cytosol] + Na+ [cytosol]
   Genes: SLC6A15 or SLC6A19 or SLC6A14
   Evidence: PMID 12930836, 17322374 Closed in the default model.

626. MAR05472
   glycine [cytosol] + isoleucine [extracellular] <-> glycine [extracellular] + isoleucine [cytosol]
   Genes: SLC7A5
   Evidence: PMID 14770309, 14770310

627. MAR05320
   glycine [extracellular] + Na+ [extracellular] -> glycine [cytosol] + Na+ [cytosol]
   Genes: SLC38A1 or SLC38A2 or SLC38A4 or SLC6A19 or SLC6A14
   Evidence: PMID 12845534, 10823827, 11452978, 15632147 Closed in the default model.

628. MAR05460
   glycine [cytosol] + serine [extracellular] <-> glycine [extracellular] + serine [cytosol]
   Genes: SLC7A5 or SLC7A10 or SLC3A2
   Evidence: PMID 14770309, 14770310

629. MAR05462
   glycine [cytosol] + tryptophan [extracellular] <-> glycine [extracellular] + tryptophan [cytosol]
   Genes: SLC7A5
   Evidence: PMID 14770309, 14770310

630. MAR05463
   glycine [cytosol] + phenylalanine [extracellular] <-> glycine [extracellular] + phenylalanine [cytosol]
   Genes: SLC7A5
   Evidence: PMID 14770309, 14770310

631. MAR05464
   glycine [cytosol] + tyrosine [extracellular] <-> glycine [extracellular] + tyrosine [cytosol]
   Genes: SLC7A5
   Evidence: PMID 14770309, 14770310

632. MAR05466
   glycine [cytosol] + leucine [extracellular] <-> glycine [extracellular] + leucine [cytosol]
   Genes: SLC7A5
   Evidence: PMID 14770309, 14770310

633. MAR05467
   glycine [cytosol] + proline [extracellular] <-> glycine [extracellular] + proline [cytosol]
   Genes: SLC7A5
   Evidence: PMID 14770309, 14770310

634. MAR05469
   glycine [cytosol] + valine [extracellular] <-> glycine [extracellular] + valine [cytosol]
   Genes: SLC7A5
   Evidence: PMID 14770309, 14770310

635. MAR05470
   glycine [cytosol] + threonine [extracellular] <-> glycine [extracellular] + threonine [cytosol]
   Genes: SLC7A5 or SLC7A10 or SLC3A2
   Evidence: PMID 14770309, 14770310

636. MAR05471
   glycine [cytosol] + homoserine [extracellular] <-> glycine [extracellular] + homoserine [cytosol]
   Genes: SLC7A5
   Evidence: PMID 14770309, 14770310

637. MAR05588
   glutamine [cytosol] + glycine [extracellular] + Na+ [extracellular] -> glutamine [extracellular] + glycine [cytosol] + Na+ [cytosol]
   Genes: SLC7A6 or SLC7A5
   Evidence: PMID 14770309, 14770310

638. MAR05493
   glutamine [cytosol] + leucine [extracellular] <-> glutamine [extracellular] + leucine [cytosol]
   Genes: SLC7A5
   Evidence: PMID 14770309, 14770310

639. MAR05494
   glutamine [cytosol] + proline [extracellular] <-> glutamine [extracellular] + proline [cytosol]
   Genes: SLC7A5
   Evidence: PMID 14770309, 14770310

640. MAR05496
   glutamine [cytosol] + valine [extracellular] <-> glutamine [extracellular] + valine [cytosol]
   Genes: SLC7A5
   Evidence: PMID 14770309, 14770310

641. MAR05497
   glutamine [cytosol] + threonine [extracellular] <-> glutamine [extracellular] + threonine [cytosol]
   Genes: SLC7A5 or SLC7A10 or SLC3A2
   Evidence: PMID 14770309, 14770310

642. MAR05498
   glutamine [cytosol] + homoserine [extracellular] <-> glutamine [extracellular] + homoserine [cytosol]
   Genes: SLC7A5
   Evidence: PMID 14770309, 14770310

643. MAR05499
   glutamine [cytosol] + isoleucine [extracellular] <-> glutamine [extracellular] + isoleucine [cytosol]
   Genes: SLC7A5
   Evidence: PMID 14770309, 14770310

644. MAR05617
   glutamine [extracellular] + glycine [cytosol] + Na+ [extracellular] -> glutamine [cytosol] + glycine [extracellular] + Na+ [cytosol]
   Genes: SLC7A6 or SLC7A5
   Evidence: PMID 14770309, 14770310

645. MAR05634
   glutamine [cytosol] + Na+ [extracellular] + serine [extracellular] -> glutamine [extracellular] + Na+ [cytosol] + serine [cytosol]
   Genes: SLC7A6 or SLC1A5
   Evidence: PMID 14770309, 14770310

646. MAR05619
   glutamine [extracellular] + Na+ [extracellular] + serine [cytosol] -> glutamine [cytosol] + Na+ [cytosol] + serine [extracellular]
   Genes: SLC7A6 or SLC1A5
   Evidence: PMID 14770309, 14770310

647. MAR05649
   glutamine [cytosol] + methionine [extracellular] + Na+ [extracellular] -> glutamine [extracellular] + methionine [cytosol] + Na+ [cytosol]
   Genes: SLC7A6 or SLC7A5
   Evidence: PMID 14770309, 14770310

648. MAR05620
   glutamine [extracellular] + methionine [cytosol] + Na+ [extracellular] -> glutamine [cytosol] + methionine [extracellular] + Na+ [cytosol]
   Genes: SLC7A6 or SLC7A5
   Evidence: PMID 14770309, 14770310

649. MAR05664
   glutamine [cytosol] + Na+ [extracellular] + tryptophan [extracellular] -> glutamine [extracellular] + Na+ [cytosol] + tryptophan [cytosol]
   Genes: SLC7A6 or SLC7A5
   Evidence: PMID 14770309, 14770310

650. MAR05621
   glutamine [extracellular] + Na+ [extracellular] + tryptophan [cytosol] -> glutamine [cytosol] + Na+ [cytosol] + tryptophan [extracellular]
   Genes: SLC7A6 or SLC7A5
   Evidence: PMID 14770309, 14770310

651. MAR05679
   glutamine [cytosol] + Na+ [extracellular] + phenylalanine [extracellular] -> glutamine [extracellular] + Na+ [cytosol] + phenylalanine [cytosol]
   Genes: SLC7A6
   Evidence: PMID 14770309, 14770310

652. MAR05622
   glutamine [extracellular] + Na+ [extracellular] + phenylalanine [cytosol] -> glutamine [cytosol] + Na+ [cytosol] + phenylalanine [extracellular]
   Genes: SLC7A6 or SLC7A5
   Evidence: PMID 14770309, 14770310

653. MAR05694
   glutamine [cytosol] + Na+ [extracellular] + tyrosine [extracellular] -> glutamine [extracellular] + Na+ [cytosol] + tyrosine [cytosol]
   Genes: SLC7A6
   Evidence: PMID 14770309, 14770310

654. MAR05623
   glutamine [extracellular] + Na+ [extracellular] + tyrosine [cytosol] -> glutamine [cytosol] + Na+ [cytosol] + tyrosine [extracellular]
   Genes: SLC7A6 or SLC7A5
   Evidence: PMID 14770309, 14770310

655. MAR05709
   cysteine [extracellular] + glutamine [cytosol] + Na+ [extracellular] -> cysteine [cytosol] + glutamine [extracellular] + Na+ [cytosol]
   Genes: SLC7A6 or SLC1A5 or SLC1A4
   Evidence: PMID 14770309, 14770310 Closed in the default model.

656. MAR05553
   cysteine [cytosol] + valine [extracellular] <-> cysteine [extracellular] + valine [cytosol]
   Genes: SLC7A5
   Evidence: PMID 14770309, 14770310

657. MAR05554
   cysteine [cytosol] + threonine [extracellular] <-> cysteine [extracellular] + threonine [cytosol]
   Genes: SLC7A5
   Evidence: PMID 14770309, 14770310

658. MAR05555
   cysteine [cytosol] + homoserine [extracellular] <-> cysteine [extracellular] + homoserine [cytosol]
   Genes: SLC7A5
   Evidence: PMID 14770309, 14770310

659. MAR05556
   cysteine [cytosol] + isoleucine [extracellular] <-> cysteine [extracellular] + isoleucine [cytosol]
   Genes: SLC7A5
   Evidence: PMID 14770309, 14770310

660. MAR05707
   cysteine [extracellular] + glycine [cytosol] + Na+ [extracellular] -> cysteine [cytosol] + glycine [extracellular] + Na+ [cytosol]
   Genes: SLC7A6
   Evidence: PMID 14770309, 14770310

661. MAR05594
   cysteine [cytosol] + glycine [extracellular] + Na+ [extracellular] -> cysteine [extracellular] + glycine [cytosol] + Na+ [cytosol]
   Genes: SLC7A6 or SLC7A5
   Evidence: PMID 14770309, 14770310

662. MAR05710
   cysteine [extracellular] + Na+ [extracellular] + serine [cytosol] -> cysteine [cytosol] + Na+ [cytosol] + serine [extracellular]
   Genes: SLC7A6 or SLC1A5 or SLC1A4
   Evidence: PMID 14770309, 14770310 Closed in the default model.

663. MAR05624
   cysteine [cytosol] + glutamine [extracellular] + Na+ [extracellular] -> cysteine [extracellular] + glutamine [cytosol] + Na+ [cytosol]
   Genes: SLC7A6 or SLC1A5
   Evidence: PMID 14770309, 14770310

664. MAR05711
   cysteine [extracellular] + methionine [cytosol] + Na+ [extracellular] -> cysteine [cytosol] + methionine [extracellular] + Na+ [cytosol]
   Genes: SLC7A6
   Evidence: PMID 14770309, 14770310

665. MAR05639
   cysteine [cytosol] + Na+ [extracellular] + serine [extracellular] -> cysteine [extracellular] + Na+ [cytosol] + serine [cytosol]
   Genes: SLC7A6 or SLC1A5 or SLC1A4
   Evidence: PMID 14770309, 14770310 Closed in the default model.

666. MAR05712
   cysteine [extracellular] + Na+ [extracellular] + tryptophan [cytosol] -> cysteine [cytosol] + Na+ [cytosol] + tryptophan [extracellular]
   Genes: SLC7A6
   Evidence: PMID 14770309, 14770310

667. MAR05654
   cysteine [cytosol] + methionine [extracellular] + Na+ [extracellular] -> cysteine [extracellular] + methionine [cytosol] + Na+ [cytosol]
   Genes: SLC7A6 or SLC7A5
   Evidence: PMID 14770309, 14770310

668. MAR05713
   cysteine [extracellular] + Na+ [extracellular] + phenylalanine [cytosol] -> cysteine [cytosol] + Na+ [cytosol] + phenylalanine [extracellular]
   Genes: SLC7A6
   Evidence: PMID 14770309, 14770310

669. MAR05669
   cysteine [cytosol] + Na+ [extracellular] + tryptophan [extracellular] -> cysteine [extracellular] + Na+ [cytosol] + tryptophan [cytosol]
   Genes: SLC7A6 or SLC7A5
   Evidence: PMID 14770309, 14770310

670. MAR05714
   cysteine [extracellular] + Na+ [extracellular] + tyrosine [cytosol] -> cysteine [cytosol] + Na+ [cytosol] + tyrosine [extracellular]
   Genes: SLC7A6
   Evidence: PMID 14770309, 14770310

671. MAR05684
   cysteine [cytosol] + Na+ [extracellular] + phenylalanine [extracellular] -> cysteine [extracellular] + Na+ [cytosol] + phenylalanine [cytosol]
   Genes: SLC7A6
   Evidence: PMID 14770309, 14770310

672. MAR05715
   cysteine [extracellular] + leucine [cytosol] + Na+ [extracellular] -> cysteine [cytosol] + leucine [extracellular] + Na+ [cytosol]
   Genes: SLC7A6
   Evidence: PMID 14770309, 14770310

673. MAR05699
   cysteine [cytosol] + Na+ [extracellular] + tyrosine [extracellular] -> cysteine [extracellular] + Na+ [cytosol] + tyrosine [cytosol]
   Genes: SLC7A6
   Evidence: PMID 14770309, 14770310

674. MAR05716
   cysteine [extracellular] + Na+ [extracellular] + proline [cytosol] -> cysteine [cytosol] + Na+ [cytosol] + proline [extracellular]
   Genes: SLC7A6
   Evidence: PMID 14770309, 14770310

675. MAR05730
   cysteine [cytosol] + leucine [extracellular] + Na+ [extracellular] -> cysteine [extracellular] + leucine [cytosol] + Na+ [cytosol]
   Genes: SLC7A6
   Evidence: PMID 14770309, 14770310

676. MAR05718
   cysteine [extracellular] + Na+ [extracellular] + valine [cytosol] -> cysteine [cytosol] + Na+ [cytosol] + valine [extracellular]
   Genes: SLC7A6
   Evidence: PMID 14770309, 14770310

677. MAR05745
   cysteine [cytosol] + Na+ [extracellular] + proline [extracellular] -> cysteine [extracellular] + Na+ [cytosol] + proline [cytosol]
   Genes: SLC7A6
   Evidence: PMID 14770309, 14770310

678. MAR05719
   cysteine [extracellular] + Na+ [extracellular] + threonine [cytosol] -> cysteine [cytosol] + Na+ [cytosol] + threonine [extracellular]
   Genes: SLC7A6 or SLC1A5 or SLC1A4 or SLC7A11
   Evidence: PMID 14770309, 14770310 Closed in the default model.

679. MAR05775
   cysteine [cytosol] + Na+ [extracellular] + valine [extracellular] -> cysteine [extracellular] + Na+ [cytosol] + valine [cytosol]
   Genes: SLC7A6
   Evidence: PMID 14770309, 14770310

680. MAR05720
   cysteine [extracellular] + homoserine [cytosol] + Na+ [extracellular] -> cysteine [cytosol] + homoserine [extracellular] + Na+ [cytosol]
   Genes: SLC7A6
   Evidence: PMID 14770309, 14770310